A KEGG organism pathway
Organism: Methanococcus maripaludis C7 (Prokaryotes > Archaea > Methanobacteriota > Methanococcus)
Genes are placed on KEGG's reference pathway by orthology. The organism may not use every step.

## Reaction sequence 1
1) D-Fructose 6-phosphate + D-Glyceraldehyde 3-phosphate <=> D-Erythrose 4-phosphate + D-Xylulose 5-phosphate (R01067, EC 2.2.1.1). Catalysed by transketolase: MmarC7_0365, MmarC7_0367.
2) D-Erythrose 4-phosphate + D-Fructose 6-phosphate <=> Sedoheptulose 7-phosphate + D-Glyceraldehyde 3-phosphate. Sedoheptulose 7-phosphate + D-Glyceraldehyde 3-phosphate <=> D-Erythrose 4-phosphate + D-Fructose 6-phosphate (R08575, EC 2.2.1.2). Catalysed by transaldolase: MmarC7_0553.
3) Sedoheptulose 7-phosphate + D-Glyceraldehyde 3-phosphate <=> D-Ribose 5-phosphate + D-Xylulose 5-phosphate (R01641, EC 2.2.1.1). Catalysed by transketolase: MmarC7_0365, MmarC7_0367.
4) D-Xylulose 5-phosphate <=> D-Ribulose 5-phosphate. D-Ribulose 5-phosphate <=> D-Xylulose 5-phosphate (R01529, EC 5.1.3.1). Catalysed by ribulose-phosphate 3-epimerase: MmarC7_0366.
5) D-Ribulose 5-phosphate <=> D-Ribose 5-phosphate. D-Ribose 5-phosphate <=> D-Ribulose 5-phosphate (R01056, EC 5.3.1.6). Catalysed by ribose 5-phosphate isomerase A: MmarC7_0436.

## Reaction sequence 2
1) D-Fructose 6-phosphate <=> D-arabino-Hex-3-ulose 6-phosphate. D-arabino-Hex-3-ulose 6-phosphate <=> D-Fructose 6-phosphate (R05339, EC 5.3.1.27). Catalysed by 3-hexulose-6-phosphate synthase / 6-phospho-3-hexuloisomerase: MmarC7_0516.
2) D-arabino-Hex-3-ulose 6-phosphate <=> D-Ribulose 5-phosphate. D-Ribulose 5-phosphate + Formaldehyde <=> D-arabino-Hex-3-ulose 6-phosphate (R05338, EC 4.1.2.43). Catalysed by 3-hexulose-6-phosphate synthase / 6-phospho-3-hexuloisomerase: MmarC7_0516.
3) D-Ribulose 5-phosphate <=> D-Ribose 5-phosphate. Reaction R01056 (MmarC7_0436), as in step 5 of reaction sequence 1.

## Reaction sequence 3 (genes listed for only part of it)
1) beta-D-Glucose 6-phosphate => D-Glucono-1,5-lactone 6-phosphate. Reaction R02736 or R10907. No gene is listed for this step.
2) D-Glucono-1,5-lactone 6-phosphate => 6-Phospho-D-gluconate. Reaction R02035. No gene is listed for this step.
3) 6-Phospho-D-gluconate => D-Ribulose 5-phosphate. Reaction R01528 or R10221. No gene is listed for this step.
4) D-Ribulose 5-phosphate <=> D-Xylulose 5-phosphate. Reaction R01529 (MmarC7_0366), as in step 4 of reaction sequence 1.
5) From the product of step 3: D-Ribulose 5-phosphate <=> D-Ribose 5-phosphate. Reaction R01056 (MmarC7_0436), as in step 5 of reaction sequence 1.
6) D-Ribose 5-phosphate + D-Xylulose 5-phosphate <=> Sedoheptulose 7-phosphate + D-Glyceraldehyde 3-phosphate. Reaction R01641 (MmarC7_0365, MmarC7_0367), as in step 3 of reaction sequence 1.
7) Sedoheptulose 7-phosphate + D-Glyceraldehyde 3-phosphate <=> D-Erythrose 4-phosphate + D-Fructose 6-phosphate. Reaction R08575 (MmarC7_0553), as in step 2 of reaction sequence 1.
8) D-Erythrose 4-phosphate + D-Xylulose 5-phosphate <=> D-Fructose 6-phosphate + D-Glyceraldehyde 3-phosphate. Reaction R01067 (MmarC7_0365, MmarC7_0367), as in step 1 of reaction sequence 1.
9) D-Fructose 6-phosphate <=> alpha-D-Glucose 6-phosphate. alpha-D-Glucose 6-phosphate <=> D-Fructose 6-phosphate (R13199, EC 5.3.1.9). Catalysed by glucose-6-phosphate isomerase: MmarC7_0540.
10) alpha-D-Glucose 6-phosphate <=> beta-D-Glucose 6-phosphate (R02739, EC 5.3.1.9). Catalysed by glucose-6-phosphate isomerase: MmarC7_0540.

## Further reactions
- D-Fructose 1,6-bisphosphate <=> D-Glyceraldehyde 3-phosphate. D-Fructose 1,6-bisphosphate <=> Glycerone phosphate + D-Glyceraldehyde 3-phosphate (R01068, EC 4.1.2.13). Catalysed by fructose 1,6-bisphosphate aldolase/phosphatase: MmarC7_1319; fructose-bisphosphate aldolase / 6-deoxy-5-ketofructose 1-phosphate synthase: MmarC7_1296; fructose-bisphosphate aldolase / 2-amino-3,7-dideoxy-D-threo-hept-6-ulosonate synthase: MmarC7_1710.
- D-Ribose 5-phosphate <=> 5-Phospho-alpha-D-ribose 1-diphosphate. ATP + D-Ribose 5-phosphate <=> AMP + 5-Phospho-alpha-D-ribose 1-diphosphate (R01049, EC 2.7.6.1). Catalysed by ribose-phosphate pyrophosphokinase: MmarC7_1408.
- D-Fructose 1,6-bisphosphate => D-Fructose 6-phosphate. D-Fructose 1,6-bisphosphate + H2O <=> D-Fructose 6-phosphate + Orthophosphate (R00762, EC 3.1.3.11). Catalysed by fructose 1,6-bisphosphate aldolase/phosphatase: MmarC7_1319.
- D-Fructose 6-phosphate => D-Fructose 1,6-bisphosphate. ADP + D-Fructose 6-phosphate <=> AMP + D-Fructose 1,6-bisphosphate (R05805, EC 2.7.1.146). Catalysed by ADP-dependent phosphofructokinase/glucokinase: MmarC7_0541.
- alpha-D-Glucose 6-phosphate <=> beta-D-Fructose 6-phosphate (R02740, EC 5.3.1.9). Catalysed by glucose-6-phosphate isomerase: MmarC7_0540.

Name of this pathway: Pentose phosphate pathway - Methanococcus maripaludis C7
KEGG pathway mmz00030
Class: Metabolism > Carbohydrate metabolism

The pentose phosphate pathway is a process of glucose turnover that produces NADPH as reducing equivalents and pentoses as essential parts of nucleotides. There are two different phases in the pathway. One is irreversible oxidative phase in which glucose-6P is converted to ribulose-5P by oxidative decarboxylation, and NADPH is generated. The other is reversible non-oxidative phase in which phosphorylated sugars are interconverted to generate xylulose-5P, ribulose-5P, and ribose-5P. Phosphoribosyl pyrophosphate (PRPP) formed from ribose-5P is an activated compound used in the biosynthesis of histidine and purine/pyrimidine nucleotides. This pathway map also shows the Entner-Doudoroff pathway where 6-P-gluconate is dehydrated and then cleaved into pyruvate and glyceraldehyde-3P.

## Modules complete in this genome
- PRPP biosynthesis, ribose-5P => PRPP (M00005)
- Pentose phosphate pathway, non-oxidative phase, fructose-6P => ribose-5P (M00007)
- Pentose phosphate pathway, archaea, fructose-6P => ribose-5P (M00580)
